One subsystem of iHQW-TK_v2 (1) (AlCenme1/SM-GSMM-H.walsbyi), a genome-scale metabolic model of an organism or community that the file does not name: 77 reactions and 35 genes.
The model file names no subsystems; reactions are grouped by the subsystem or pathway that their identifiers have in BiGG, VMH, KEGG or MetaCyc, so a group may be only a fragment of its pathway.

1. 3'-nucleotidase (CMP) (periplasm), EC 3.1.3.6
   3 CMP + H2O → Cytidine + Phosphate  (periplasm)
   Genes: surE2
   Rhea 27894, 27895; KEGG R02370; MetaNetX MNXR94934, MNXR_3NTD4pp

2. 3'-nucleotidase (AMP) (periplasm), EC 3.1.3.6
   3 AMP + H2O → Adenosine + Phosphate  (periplasm)
   Genes: surE2
   Rhea 27898, 27899; KEGG R01562; MetaNetX MNXR94935, MNXR_3NTD7pp

3. Adenylate kinase, EC 2.7.4.3, 2.7.1.1
   AMP + ATP ⇌ 2 ADP  (cytosol)
   Genes: adk1 or adk2
   Rhea 12973, 12974; KEGG R00127; MetaNetX MNXR95450, MNXR_ADK1

4. Adentylate kinase (GTP), EC 2.7.4.10, 2.7.1.1
   AMP + GTP ⇌ ADP + GDP  (cytosol)
   Genes: adk1
   Rhea 29863, 29864; KEGG R22546; MetaNetX MNXR95452, MNXR_ADK3

5. Adentylate kinase (ITP), EC 2.7.1.1
   AMP + ITP ⇌ ADP + IDP  (cytosol)
   Genes: adk1
   Rhea 29867, 29868; KEGG R58171; MetaNetX MNXR95453, MNXR_ADK4

6. Adenylate cyclase, EC 4.6.1.1
   ATP → CAMP + Diphosphate  (cytosol)
   Genes: unknown_gene
   Rhea 15389, 15390; KEGG R00089; MetaNetX MNXR95444, MNXR_ADNCYC

7. 3',5'-cyclic-nucleotide phosphodiesterase, EC 3.1.4.17
   CAMP + H2O → AMP + H+  (cytosol)
   Genes: unknown_gene
   Rhea 25277, 25278; KEGG R00191; MetaNetX MNXR95886, MNXR_PDE1

8. ADPribose diphosphatase, EC 3.6.1.13
   ADPribose + H2O → AMP + 2 H+ + Alpha-D-Ribose 5-phosphate  (cytosol)
   Genes: unknown_gene
   Rhea 78249; KEGG R66968; MetaNetX MNXR95480, MNXR_ADPRDP

9. Cytidylate kinase (CMP), EC 2.7.4.14, 2.7.1.1
   ATP + CMP ⇌ ADP + CDP  (cytosol)
   Genes: cmk2
   Rhea 11600, 11601; KEGG R00512; MetaNetX MNXR97047, MNXR_CYTK1

10. Nucleoside-diphosphate kinase (ATP:CDP), EC 2.7.4.6, 2.7.1.1
   ATP + CDP ⇌ ADP + CTP  (cytosol)
   Genes: ndk
   Rhea 25237, 25238; KEGG R00570; MetaNetX MNXR101936, MNXR_NDPK3

11. Nucleoside-triphosphatase (CTP), EC 3.6.1.15
   CTP + H2O → CDP + H+ + Phosphate  (cytosol)
   Genes: ham1
   Rhea 29387, 29388; KEGG R00569; MetaNetX MNXR102045, MNXR_NTP5

12. Pyruvate kinase(4), EC 2.7.1.40, 2.7.1.1
   CDP + H+ + Phosphoenolpyruvate → CTP + Pyruvate  (cytosol)
   Genes: pykA
   Rhea 96704; KEGG R00572; MetaNetX MNXR103373, MNXR_PYK4

13. Nucleoside triphosphate pyrophosphorylase (ctp), EC 3.6.1.65
   CTP + H2O → CMP + H+ + Diphosphate  (cytosol)
   Genes: unknown_gene
   Rhea 27762, 27763; KEGG R00515; MetaNetX MNXR102053, MNXR_NTPP4

14. Ribonucleoside triphosphate reductase  CTP, EC 1.17.4.2, 1.1.1.1
   CTP + Reduced thioredoxin → DCTP + H2O + Oxidized thioredoxin  (cytosol)
   Rhea 77598; KEGG R02022; MetaNetX MNXR104076, MNXR_RNTR3

15. DCTP deaminase, EC 3.5.4.13
   DCTP + H2O + H+ → DUTP + Ammonium  (cytosol)
   Genes: dcd or (arfC and dut)
   Rhea 22680, 22681; KEGG R02325; MetaNetX MNXR97201, MNXR_DCTPD

16. Nucleoside-diphosphate kinase (ATP:dUDP), EC 2.7.4.6, 2.7.1.1
   ATP + DUDP ⇌ ADP + DUTP  (cytosol)
   Genes: ndk
   Rhea 28582, 28583; KEGG R02331; MetaNetX MNXR101938, MNXR_NDPK6

17. Nucleoside-diphosphate kinase (ATP:dCDP), EC 2.7.4.6, 2.7.1.1
   ATP + DCDP ⇌ ADP + DCTP  (cytosol)
   Genes: ndk
   Rhea 27678, 27679; KEGG R02326; MetaNetX MNXR101939, MNXR_NDPK7

18. Nucleoside triphosphate pyrophosphorylase (dctp), EC 3.6.1.12
   DCTP + H2O → DCMP + H+ + Diphosphate  (cytosol)
   Genes: unknown_gene
   Rhea 22636, 22637; KEGG R01668; MetaNetX MNXR97203, MNXR_NTPP3

19. Cytidylate kinase (dCMP), EC 2.7.4.13, 2.7.1.1
   ATP + DCMP ⇌ ADP + DCDP  (cytosol)
   Genes: cmk2
   Rhea 25094, 25095; KEGG R01665; MetaNetX MNXR97053, MNXR_CYTK2

20. 5'-nucleotidase (dCMP), EC 3.1.3.5
   DCMP + H2O → Deoxycytidine + Phosphate  (cytosol)
   Genes: surE2
   Rhea 29363, 29364; KEGG R01664; MetaNetX MNXR102033, MNXR_NTD3

21. Deoxycytidine deaminase, EC 3.5.4.5
   Deoxycytidine + H2O + H+ → Deoxyuridine + Ammonium  (cytosol)
   Genes: cdd
   Rhea 13433, 13434; KEGG R02485; MetaNetX MNXR97207, MNXR_DCYTD

22. Deoxyuridine kinase (ATP:Deoxyuridine), EC 2.7.1.145, 2.7.1.1
   ATP + Deoxyuridine → ADP + DUMP + H+  (cytosol)
   Genes: tdk
   Rhea 28206, 28207; KEGG R02099; MetaNetX MNXR97817, MNXR_DURIK1

23. 5'-nucleotidase (dUMP), EC 3.1.3.5
   DUMP + H2O → Deoxyuridine + Phosphate  (cytosol)
   Genes: surE2 or unknown_gene
   Rhea 29355, 29356; KEGG R02102; MetaNetX MNXR102028, MNXR_NTD1

24. Thymidylate synthase, EC 2.1.1.45, 4.1.1.1
   DUMP + 5,10-Methylenetetrahydrofolate → 7,8-Dihydrofolate + DTMP  (cytosol)
   Genes: hts
   Rhea 12104, 12105; KEGG R02101; MetaNetX MNXR104889, MNXR_TMDS

25. DTMP kinase, EC 2.7.4.12, 2.7.1.1
   ATP + DTMP ⇌ ADP + DTDP  (cytosol)
   Genes: tmk
   Rhea 13517, 13518; KEGG R02094; MetaNetX MNXR97804, MNXR_DTMPK

26. Nucleoside-diphosphate kinase (ATP:dTDP), EC 2.7.4.6, 2.7.1.1
   ATP + DTDP ⇌ ADP + DTTP  (cytosol)
   Genes: ndk
   Rhea 27682, 27683; KEGG R02093; MetaNetX MNXR101937, MNXR_NDPK4

27. RE2954
   DTDP + H+ + Phosphoenolpyruvate → DTTP + Pyruvate  (cytosol)
   Rhea 28073; KEGG R91331; MetaNetX MNXR_PYK6

28. 5'-nucleotidase (dTMP), EC 3.1.3.35
   DTMP + H2O → Phosphate + Thymidine  (cytosol)
   Genes: surE2 or unknown_gene
   Rhea 11080, 11081; KEGG R01569; MetaNetX MNXR102035, MNXR_NTD5

29. Thymidine kinase (ATP:thymidine), EC 2.7.1.145, 2.7.1.1
   ATP + Thymidine → ADP + DTMP + H+  (cytosol)
   Genes: tdk or tmk
   Rhea 19129, 19130; KEGG R01567; MetaNetX MNXR104885, MNXR_TMDK1

30. Uridylate kinase (dUMP), EC 2.7.4.13, 2.7.1.1
   ATP + DUMP ⇌ ADP + DUDP  (cytosol)
   Genes: pyrH
   Rhea 30655, 30656; KEGG R02098; MetaNetX MNXR105160, MNXR_URIDK2r

31. Ribonucleoside-diphosphate reductase (CDP), EC 1.17.4.1, 1.1.1.1
   CDP + Reduced thioredoxin → DCDP + H2O + Oxidized thioredoxin  (cytosol)
   Genes: nrdJ or trxA3 or trxA5
   Rhea 32887; KEGG R02024; MetaNetX MNXR104064, MNXR_RNDR3

32. Ribonucleoside-diphosphate reductase (CDP) (glutaredoxin), EC 1.1.1.1
   CDP + Glutaredoxin (reduced) → DCDP + Glutaredoxin (oxidized) + H2O  (cytosol)
   Genes: grx4
   Rhea 90212; KEGG R49348; MetaNetX MNXR104065, MNXR_RNDR3b

33. Deoxyadenylate kinase, EC 2.7.4.11, 2.7.1.1
   ATP + DAMP ⇌ ADP + DADP  (cytosol)
   Genes: adk1 or adk2
   Rhea 23100, 23101; KEGG R01547; MetaNetX MNXR96117, MNXR_DADK

34. Nucleoside-diphosphate kinase (ATP:dADP), EC 2.7.4.6, 2.7.1.1
   ATP + DADP ⇌ ADP + DATP  (cytosol)
   Genes: ndk
   Rhea 27674, 27675; KEGG R01137; MetaNetX MNXR101940, MNXR_NDPK8

35. Nucleoside-diphosphate kinase (ATP:GDP), EC 2.7.4.6, 2.7.1.1
   ATP + GDP ⇌ ADP + GTP  (cytosol)
   Genes: ndk
   Rhea 27686, 27687; KEGG R00330; MetaNetX MNXR96119, MNXR_NDPK1

36. Nucleoside-diphosphate kinase (ATP:UDP), EC 2.7.4.6, 2.7.1.1
   ATP + UDP ⇌ ADP + UTP  (cytosol)
   Genes: ndk
   Rhea 25098, 25099; KEGG R00156; MetaNetX MNXR101935, MNXR_NDPK2

37. Nicotinate-nucleotide adenylyltransferase, EC 2.7.7.1, 2.1.1.1
   ATP + H+ + Nicotinate D-ribonucleotide ⇌ Deamino-NAD+ + Diphosphate  (cytosol)
   Genes: nadM
   Rhea 22860, 22861; KEGG R03005; MetaNetX MNXR101978, MNXR_NNATr

38. 5'-nucleotidase (dIMP)
   DIMP C10H12N4O7P + H2O → Deoxyinosine + Phosphate  (cytosol)
   Genes: surE2
   Rhea 29383, 29384; KEGG R39070; MetaNetX MNXR102031, MNXR_NTD12

39. Purine-nucleoside phosphorylase (Deoxyinosine), EC 2.4.2.1
   Deoxyinosine + Phosphate ⇌ 2-Deoxy-D-ribose 1-phosphate + Hypoxanthine  (cytosol)
   Rhea 27750, 27751; KEGG R02748; MetaNetX MNXR103348, MNXR_PUNP6

40. Purine-nucleoside phosphorylase (Deoxyadenosine), EC 2.4.2.1
   Deoxyadenosine + Phosphate ⇌ 2-Deoxy-D-ribose 1-phosphate + Adenine  (cytosol)
   Rhea 27742, 27743; KEGG R02557; MetaNetX MNXR103344, MNXR_PUNP2

41. Purine-nucleoside phosphorylase (Deoxyguanosine), EC 2.4.2.1
   Deoxyguanosine + Phosphate ⇌ 2-Deoxy-D-ribose 1-phosphate + Guanine  (cytosol)
   Rhea 27738, 27739; KEGG R01969; MetaNetX MNXR103346, MNXR_PUNP4

42. Guanine deaminase, EC 3.5.4.3
   Guanine + H2O + H+ → Ammonium + Xanthine  (cytosol)
   Genes: unknown_gene
   Rhea 14665, 14666; KEGG R01676; MetaNetX MNXR100464, MNXR_GUAD

43. Purine-nucleoside phosphorylase (Xanthosine), EC 2.4.2.-
   Phosphate + Xanthosine ⇌ Alpha-D-Ribose 1-phosphate + Xanthine  (cytosol)
   Rhea 27638, 27639; KEGG R02297; MetaNetX MNXR103349, MNXR_PUNP7

44. Pyrimidine-nucleoside phosphorylase (uracil), EC 2.4.2.2
   Phosphate + Uridine ⇌ Alpha-D-Ribose 1-phosphate + Uracil  (cytosol)
   Genes: udp2
   Rhea 24388, 24389; KEGG R01876; MetaNetX MNXR103377, MNXR_PYNP2r

45. Uracil phosphoribosyltransferase, EC 2.4.2.9, 2.1.1.1
   5-Phospho-alpha-D-ribose 1-diphosphate + Uracil → Diphosphate + UMP  (cytosol)
   Genes: upp
   Rhea 13017, 13018; KEGG R00966, R05629; MetaNetX MNXR105142, MNXR_UPPRT

46. 5'-nucleotidase (UMP), EC 3.1.3.5
   H2O + UMP → Phosphate + Uridine  (cytosol)
   Genes: surE2 or unknown_gene
   Rhea 29359, 29360; KEGG R00963; MetaNetX MNXR102032, MNXR_NTD2

47. UMP kinase, EC 2.7.4.14, 2.7.1.1
   ATP + UMP ⇌ ADP + UDP  (cytosol)
   Rhea 24400, 24401; KEGG R00158; MetaNetX MNXR105118, MNXR_UMPK

48. Xanthine dehydrogenase, EC 1.17.1.4, 1.1.1.1
   H2O + NAD+ + Xanthine → H+ + NADH + Urate  (cytosol)
   Genes: coxS or mobA1 or xdhC
   Rhea 16669, 16670; KEGG R02103; MetaNetX MNXR105225, MNXR_XAND

49. Xanthine phosphoribosyltransferase, EC 2.4.2.22, 2.1.1.1
   5-Phospho-alpha-D-ribose 1-diphosphate + Xanthine → Diphosphate + Xanthosine 5'-phosphate  (cytosol)
   Genes: apt3 or gptA2
   Rhea 10800, 10801; KEGG R02142; MetaNetX MNXR105243, MNXR_XPPT

50. 5'-nucleotidase (XMP), EC 3.1.3.5
   H2O + Xanthosine 5'-phosphate → Phosphate + Xanthosine  (cytosol)
   Genes: surE2 or ushA
   Rhea 28530, 28531; KEGG R02719; MetaNetX MNXR102029, MNXR_NTD10

51. Guanine phosphoribosyltransferase, EC 2.4.2.22, 2.1.1.1
   Guanine + 5-Phospho-alpha-D-ribose 1-diphosphate → GMP + Diphosphate  (cytosol)
   Genes: apt1 or gptA2
   Rhea 25424, 25425; KEGG R01229; MetaNetX MNXR100409, MNXR_GUAPRT

52. Guanylate kinase (GMP:ATP), EC 2.7.4.8, 2.7.1.1
   ATP + GMP ⇌ ADP + GDP  (cytosol)
   Rhea 20780, 20781; KEGG R00332; MetaNetX MNXR100144, MNXR0_GK1

53. 5'-nucleotidase (GMP), EC 3.1.3.5
   GMP + H2O → Guanosine + Phosphate  (cytosol)
   Genes: surE2 or unknown_gene or ushA
   Rhea 27714, 27715; KEGG R01227; MetaNetX MNXR100381, MNXR_NTD9

54. Adenine phosphoribosyltransferase, EC 2.4.2.7, 2.1.1.1
   Adenine + 5-Phospho-alpha-D-ribose 1-diphosphate → AMP + Diphosphate  (cytosol)
   Genes: apt1
   Rhea 16609, 16610; KEGG R00190; MetaNetX MNXR95482, MNXR_ADPT

55. Hypoxanthine dehydrogenase, EC 1.17.1.4, 1.1.1.1
   H2O + Hypoxanthine + NAD+ → H+ + NADH + Xanthine  (cytosol)
   Genes: coxS or mobA1 or xdhC
   Rhea 24670, 24671; KEGG R01768; MetaNetX MNXR100747, MNXR_HXAND

56. Hypoxanthine phosphoribosyltransferase (Hypoxanthine), EC 2.4.2.8, 2.1.1.1
   Hypoxanthine + 5-Phospho-alpha-D-ribose 1-diphosphate → IMP + Diphosphate  (cytosol)
   Genes: gptA2
   Rhea 17973, 17974; KEGG R01132; MetaNetX MNXR100752, MNXR_HXPRT

57. 5'-nucleotidase (IMP), EC 3.1.3.5
   H2O + IMP → Inosine + Phosphate  (cytosol)
   Genes: surE2
   Rhea 27718, 27719; KEGG R01126; MetaNetX MNXR102030, MNXR_NTD11

58. Inosine hydrolase, EC 3.2.2.1, 3.1.1.1
   H2O + Inosine → Hypoxanthine + D-Ribose  (cytosol)
   Rhea 16657, 16658; KEGG R01770; MetaNetX MNXR100844, MNXR_INSH

59. 5'-nucleotidase (CMP), EC 3.1.3.5
   CMP + H2O → Cytidine + Phosphate  (cytosol)
   Genes: surE2 or unknown_gene
   Rhea 29367, 29368; KEGG R00511; MetaNetX MNXR102034, MNXR_NTD4

60. Cytidine deaminase, EC 3.5.4.5
   Cytidine + H2O + H+ → Ammonium + Uridine  (cytosol)
   Genes: cdd
   Rhea 16069, 16070; KEGG R01878; MetaNetX MNXR97039, MNXR_CYTD

61. 5'-nucleotidase (dAMP), EC 3.1.3.5
   DAMP + H2O → Deoxyadenosine + Phosphate  (cytosol)
   Genes: surE2 or ushA
   Rhea 29371, 29372; KEGG R02088; MetaNetX MNXR102036, MNXR_NTD6

62. 5'-nucleotidase (AMP), EC 3.1.3.5
   AMP + H2O → Adenosine + Phosphate  (cytosol)
   Genes: surE2 or unknown_gene or ushA
   Rhea 29375, 29376; KEGG R00183; MetaNetX MNXR102037, MNXR_NTD7

63. Adenosine kinase, EC 2.7.1.20, 2.7.1.1
   Adenosine + ATP → ADP + AMP + H+  (cytosol)
   Genes: adk1
   Rhea 20824, 20825; KEGG R00185; MetaNetX MNXR95456, MNXR_ADNK1

64. Nucleoside-triphosphatase (dITP)
   DITP(4-) + H2O → DIDP; 2'-deoxyinosine-5'-diphosphate(3-) + H+ + Phosphate  (cytosol)
   Rhea 30859, 30860; KEGG R68065; MetaNetX MNXR102040, MNXR_NTP11

65. Nucleoside-triphosphatase (GTP), EC 3.6.1.15
   GTP + H2O → GDP + H+ + Phosphate  (cytosol)
   Genes: cobW or ham1 or hflX or tef2 or unknown_gene or ygfD or (tef1a and tef2)
   Rhea 19669, 19670; KEGG R00335; MetaNetX MNXR102043, MNXR_NTP3

66. Nucleoside triphosphate pyrophosphorylase (gtp), EC 3.6.1.-
   GTP + H2O → GMP + H+ + Diphosphate  (cytosol)
   Genes: unknown_gene
   Rhea 29391, 29392; KEGG R00426; MetaNetX MNXR102052, MNXR_NTPP2

67. Pyruvate kinase(2), EC 2.7.1.40, 2.7.1.1
   H+ + Phosphoenolpyruvate + UDP → Pyruvate + UTP  (cytosol)
   Genes: pykA
   Rhea 42606; KEGG R00659; MetaNetX MNXR103372, MNXR_PYK2

68. Pyruvate kinase(3), EC 2.7.1.40, 2.7.1.1
   GDP + H+ + Phosphoenolpyruvate → GTP + Pyruvate  (cytosol)
   Genes: pykA
   Rhea 30295, 30296; KEGG R00430; MetaNetX MNXR100460, MNXR_PYK3

69. Ribonucleoside-diphosphate reductase (ADP), EC 1.17.4.1, 1.1.1.1
   ADP + Reduced thioredoxin → DADP + H2O + Oxidized thioredoxin  (cytosol)
   Genes: nrdJ or trxA3 or trxA5
   Rhea 20629; KEGG R02017; MetaNetX MNXR104060, MNXR_RNDR1

70. Ribonucleoside-diphosphate reductase (ADP) (glutaredoxin), EC 1.1.1.1
   ADP + Glutaredoxin (reduced) → DADP + Glutaredoxin (oxidized) + H2O  (cytosol)
   Genes: grx4
   Rhea 48923; KEGG R18843; MetaNetX MNXR104061, MNXR_RNDR1b

71. Ribonucleoside-diphosphate reductase (GDP), EC 1.17.4.1, 1.1.1.1
   GDP + Reduced thioredoxin → DGDP + H2O + Oxidized thioredoxin  (cytosol)
   Genes: nrdJ or trxA3 or trxA5
   Rhea 71738; KEGG R02019; MetaNetX MNXR104062, MNXR_RNDR2

72. Nucleoside-diphosphate kinase (ATP:dGDP), EC 2.7.4.6, 2.7.1.1
   ATP + DGDP ⇌ ADP + DGTP  (cytosol)
   Genes: ndk
   Rhea 27690, 27691; KEGG R01857; MetaNetX MNXR96118, MNXR_NDPK5

73. Nucleoside triphosphate pyrophosphorylase (dgtp), EC 3.6.1.-
   DGTP + H2O → DGMP + H+ + Diphosphate  (cytosol)
   Genes: unknown_gene
   Rhea 28362, 28363; KEGG R01855; MetaNetX MNXR102049, MNXR_NTPP1

74. 5'-nucleotidase (dGMP), EC 3.1.3.5
   DGMP + H2O → Deoxyguanosine + Phosphate  (cytosol)
   Genes: surE2 or ushA
   Rhea 29379, 29380; KEGG R01968; MetaNetX MNXR102038, MNXR_NTD8

75. Ribonucleoside-diphosphate reductase (GDP) (glutaredoxin), EC 1.1.1.1
   GDP + Glutaredoxin (reduced) → DGDP + Glutaredoxin (oxidized) + H2O  (cytosol)
   Genes: grx4
   Rhea 42266; KEGG R94012; MetaNetX MNXR104063, MNXR_RNDR2b

76. Ribonucleoside-diphosphate reductase (UDP), EC 1.17.4.1, 1.1.1.1
   Reduced thioredoxin + UDP → DUDP + H2O + Oxidized thioredoxin  (cytosol)
   Genes: nrdJ or trxA3 or trxA5
   Rhea 01542; KEGG R02018; MetaNetX MNXR104066, MNXR_RNDR4

77. Ribonucleoside-diphosphate reductase (UDP) (glutaredoxin), EC 1.1.1.1
   Glutaredoxin (reduced) + UDP → DUDP + Glutaredoxin (oxidized) + H2O  (cytosol)
   Genes: grx4
   Rhea 03846; KEGG R91963; MetaNetX MNXR104067, MNXR_RNDR4b

Subsystem: Nucleotide Salvage Pathway